One subsystem of AGORA2 Enterococcus faecalis SF1592, a genome-scale metabolic model of Enterococcus faecalis SF1592, version 2.01: 14 reactions and 7 genes.

reaction | equation | compartment | EC | gene rule | PMID
(S)-2-methylbutanoyl-CoA:enzyme N6-(dihydrolipoyl)lysine S-(2-methylbutanoyl)transferase | 2-methylbutanoyl-CoA(4-) + dihydrolipoamide <-> S-(2-Methylbutanoyl)-dihydrolipoamide + CoA | cytosol | 2.3.1.168 | UCY_RS12540 | -
3-methylbutanoyl-CoA:enzyme N6-(dihydrolipoyl)lysine | dihydrolipoamide + Isovaleryl-CoA <-> S-(2-Methylbutanoyl)-dihydrolipoamide + CoA | cytosol | 2.3.1.168 | UCY_RS12540 | -
LPAMMBT2 | 2-Methyl-1-hydroxybutyl-TPP + lipoamide <-> S-(2-Methylbutanoyl)-dihydrolipoamide + Thiamine diphosphate | cytosol | 1.2.4.4 | UCY_RS12545 and UCY_RS12550 | -
Branched-chain alpha-keto acid dehydrogenase, E1 component, beta subunit (EC 1.2.4.4) | 3-methyl-2-oxobutanoate + H+ + Thiamine diphosphate -> 2-Methyl-1-hydroxypropyl-TPP + CO2 | cytosol | 1.2.4.4 | UCY_RS12545 and UCY_RS12550 | -
LPAMMPT | 2-Methyl-1-hydroxypropyl-TPP + lipoamide <-> S-(2-Methylpropanoyl)-dihydrolipoamide + Thiamine diphosphate | cytosol | 1.2.4.4 | UCY_RS12550 and UCY_RS12545 | -
2-methylpropanoyl-coa[c]:enzyme N6-(dihydrolipoyl)lysine | dihydrolipoamide + isobutyryl-CoA(4-) <-> S-(2-Methylpropanoyl)-dihydrolipoamide + CoA | cytosol | 2.3.1.168 | UCY_RS12540 | -
3 methyl 2 oxopentanoate decarboxylase | 3-methyl-2-oxopentanoate + H+ + Thiamine diphosphate -> 2-Methyl-1-hydroxybutyl-TPP + CO2 | cytosol | 1.2.4.4 | UCY_RS12550 and UCY_RS12545 | -
4-methyl-2-oxopentanoate decarboxylase | 4-methyl-2-oxopentanoate + H+ + Thiamine diphosphate -> 3-Methyl-1-hydroxybutyl-TPP + CO2 | cytosol | 1.2.4.4 | UCY_RS12550 and UCY_RS12545 | -
LPAMMBT | 3-Methyl-1-hydroxybutyl-TPP + lipoamide <-> S-(3-Methylbutanoyl)-dihydrolipoamide + Thiamine diphosphate | cytosol | 1.2.4.4 | UCY_RS12545 and UCY_RS12550 | -
pyruvatethiamin diphosphate acetaldehydetransferase | H+ + Pyruvate + Thiamine diphosphate -> CO2 + Hydroxy ethyl Thiamin diphosphate | cytosol | 2.2.1.6 | UCY_RS10385 or (UCY_RS11080 and UCY_RS11075) | -
Lipoamide synthase | S-Acetyldihydrolipoamide + Thiamine diphosphate -> Hydroxy ethyl Thiamin diphosphate + lipoamide | cytosol | 1.2.4.1 | UCY_RS11080 and UCY_RS11075 | -
Isoleucine Transaminase | 2-Oxoglutarate + L-isoleucine <-> 3-methyl-2-oxopentanoate + L-glutamate | cytosol | 2.6.1.42 | 1158630.3.1715_18.peg | -
Leucine Transaminase | 2-Oxoglutarate + L-leucine <-> 4-methyl-2-oxopentanoate + L-glutamate | cytosol | 2.6.1.42, 2.6.1.6, 2.6.1.67 | 1158630.3.1715_18.peg | -
Valine Transaminase | 2-Oxoglutarate + L-valine <-> 3-methyl-2-oxobutanoate + L-glutamate | cytosol | 2.6.1.42, 2.6.1.6 | 1158630.3.1715_18.peg | -

Genes: UCY_RS12540, UCY_RS12545, UCY_RS12550, UCY_RS10385, UCY_RS11080, UCY_RS11075, 1158630.3.1715_18.peg

Subsystem: Valine, leucine, and isoleucine metabolism